One subsystem of 37330.24 (emmamglass/ProbioticsAndWomensHealth), a genome-scale metabolic model of Nocardia nova: 5 reactions and 5 genes.
The model file names no subsystems; reactions are grouped by the subsystem or pathway that their identifiers have in BiGG, VMH, KEGG or MetaCyc, so a group may be only a fragment of its pathway.
Gene identifiers with a prefix, such as msal:DSM43276_02541, appear to be sequence matches in KEGG and can belong to other species.

reaction | equation | compartment | EC | gene rule | PMID
R09259 | 3,5,7,9,11,13,15-Heptaoxo-hexadecanoyl-[acp] ⇌ 7,9,12-Octaketide intermediate 1 | cytosol | - | msal:DSM43276_02541 or msal:DSM43276_02543 or msal:DSM43276_02542 | -
R09262 | NADPH + H+ + 7,9,12-Octaketide intermediate 1 ⇌ 7,9,12-Octaketide intermediate 2 + NADP | cytosol | 1.1.1.- | msao:MYCSP_12660 | -
R09265 | 7,9,12-Octaketide intermediate 2 ⇌ 7,9,12-Octaketide intermediate 3 + 2 H2O | cytosol | 4.2.1.- | salj:SMD11_0678 | -
R09264 | 7,9,12-Decaketide intermediate 4 + NADPH + H+ ⇌ 7,9,12-Decaketide intermediate 5 + NADP | cytosol | 1.1.1.- | msao:MYCSP_12660 | -
R09263 | 7,9,12-Decaketide intermediate 1 + NADPH + H+ ⇌ 7,9,12-Decaketide intermediate 2 + NADP | cytosol | 1.1.1.- | msao:MYCSP_12660 | -

Subsystem: Biosynthesis of type II polyketide backbone